Metabolic pathways - Microlunatus phosphovorus (part 2 of 8)
KEGG pathway mph01100
Organism: Microlunatus phosphovorus (Prokaryotes > Bacteria > Actinomycetota > Microlunatus)
The steps and any description are KEGG's general ones. This genome's genes are matched to them by orthology.

## Glyoxylate cycle (module M00012, complete in this genome)
6. (S)-Malate <=> Oxaloacetate. Reaction R00342 (mdh), as in step 10 of module M00009.

## Glycolysis, core module involving three-carbon compounds (module M00002, complete in this genome)
1. Glycerone phosphate <=> D-Glyceraldehyde 3-phosphate. D-Glyceraldehyde 3-phosphate <=> Glycerone phosphate (R01015, EC 5.3.1.1). Catalysed by triosephosphate isomerase (TIM): tpiA (MLP_14190).
2. D-Glyceraldehyde 3-phosphate <=> 3-Phospho-D-glyceroyl phosphate. D-Glyceraldehyde 3-phosphate + Orthophosphate + NAD+ <=> 3-Phospho-D-glyceroyl phosphate + NADH + H+ (R01061, EC 1.2.1.12). Catalysed by glyceraldehyde 3-phosphate dehydrogenase (phosphorylating): gap (MLP_14170).
3. 3-Phospho-D-glyceroyl phosphate <=> 3-Phospho-D-glycerate. ATP + 3-Phospho-D-glycerate <=> ADP + 3-Phospho-D-glyceroyl phosphate (R01512, EC 2.7.2.3). Catalysed by phosphoglycerate kinase: pgk (MLP_14180).
4. 3-Phospho-D-glycerate <=> 2-Phospho-D-glycerate. 2-Phospho-D-glycerate <=> 3-Phospho-D-glycerate (R01518, EC 5.4.2.11). Catalysed by 2,3-bisphosphoglycerate-dependent phosphoglycerate mutase: MLP_22040, gpm (MLP_47390).
5. 2-Phospho-D-glycerate <=> Phosphoenolpyruvate. 2-Phospho-D-glycerate <=> Phosphoenolpyruvate + H2O (R00658, EC 4.2.1.11). Catalysed by enolase 1/2/3: eno (MLP_44800).
6. Phosphoenolpyruvate <=> Pyruvate. ATP + Pyruvate <=> ADP + Phosphoenolpyruvate (R00200, EC 2.7.1.40). Catalysed by pyruvate kinase: pyk (MLP_41150).

## NAD biosynthesis, aspartate => quinolinate => NAD (module M00115, complete in this genome)
1. L-Aspartate <=> Iminoaspartate. L-Aspartate + Oxygen <=> Iminoaspartate + Hydrogen peroxide (R00481, EC 1.4.3.16). Catalysed by L-aspartate oxidase: nadB (MLP_46740).
2. Iminoaspartate <=> Quinolinate. Quinolinate + 2 H2O + Orthophosphate <=> Iminoaspartate + Glycerone phosphate (R04292, EC 2.5.1.72). Catalysed by quinolinate synthase: nadA (MLP_46730).
3. Quinolinate <=> Nicotinate D-ribonucleotide. Nicotinate D-ribonucleotide + Diphosphate + CO2 <=> Quinolinate + 5-Phospho-alpha-D-ribose 1-diphosphate (R03348, EC 2.4.2.19). Catalysed by nicotinate-nucleotide pyrophosphorylase (carboxylating): nadC (MLP_46750).
4. Nicotinate D-ribonucleotide <=> Deamino-NAD+. ATP + Nicotinate D-ribonucleotide <=> Diphosphate + Deamino-NAD+ (R03005, EC 2.7.7.18). Catalysed by nicotinate-nucleotide adenylyltransferase: nadD (MLP_36000).
5. Deamino-NAD+ <=> NAD+. ATP + Deamino-NAD+ + Ammonia <=> AMP + Diphosphate + NAD+ (R00189, EC 6.3.1.5). Catalysed by NAD+ synthase: nadE (MLP_48840). Alternatively: ATP + Deamino-NAD+ + L-Glutamine + H2O <=> AMP + Diphosphate + NAD+ + L-Glutamate (R00257, EC 6.3.5.1). Catalysed by NAD+ synthase (glutamine-hydrolysing): nadE (MLP_10360).

## Lycopene biosynthesis, geranylgeranyl-PP => lycopene (module M00097, complete in this genome)
1. Geranylgeranyl diphosphate <=> Prephytoene diphosphate. 2 Geranylgeranyl diphosphate <=> Diphosphate + Prephytoene diphosphate (R02065, EC 2.5.1.32). Catalysed by 15-cis-phytoene synthase: crtB (MLP_17770).
2. Prephytoene diphosphate <=> 15-cis-Phytoene. Prephytoene diphosphate <=> Diphosphate + 15-cis-Phytoene (R04218, EC 2.5.1.32). Catalysed by 15-cis-phytoene synthase: crtB.
3. 15-cis-Phytoene <=> 15,9'-dicis-Phytofluene. Reaction R09653. No gene is listed for this step.
4. 15,9'-dicis-Phytofluene <=> 9,15,9'-tricis-zeta-Carotene. Reaction R09654. No gene is listed for this step.
5. 9,15,9'-tricis-zeta-Carotene <=> 9,9'-dicis-zeta-Carotene. Reaction R09655. No gene is listed for this step.
6. 9,9'-dicis-zeta-Carotene <=> 7,9,9'-tricis-Neurosporene. Reaction R09656. No gene is listed for this step.
7. 7,9,9'-tricis-Neurosporene <=> 7,9,7',9'-tetracis-Lycopene. Reaction R09658. No gene is listed for this step.
8. 7,9,7',9'-tetracis-Lycopene <=> Lycopene. Reaction R07512. No gene is listed for this step.
9. From the product of step 2: 15-cis-Phytoene <=> all-trans-Phytofluene. 15-cis-Phytoene + Acceptor <=> all-trans-Phytofluene + Reduced acceptor (R09692, EC 1.3.99.28, 1.3.99.29, 1.3.99.31). Catalysed by phytoene desaturase: crtI (MLP_17760).
10. all-trans-Phytofluene <=> all-trans-zeta-Carotene. all-trans-Phytofluene + Acceptor <=> all-trans-zeta-Carotene + Reduced acceptor (R04787, EC 1.3.99.28, 1.3.99.29, 1.3.99.31). Catalysed by phytoene desaturase: crtI.
11. all-trans-zeta-Carotene <=> all-trans-Neurosporene. all-trans-zeta-Carotene + Reduced acceptor + Oxygen <=> all-trans-Neurosporene + 2 H2O + Acceptor (R04798, EC 1.3.99.26, 1.3.99.28, 1.3.99.31). Catalysed by phytoene desaturase: crtI.
12. all-trans-Neurosporene <=> Lycopene. all-trans-Neurosporene + Reduced acceptor + Oxygen <=> Lycopene + Acceptor + 2 H2O (R04800, EC 1.3.99.26, 1.3.99.31). Catalysed by phytoene desaturase: crtI.

## Ornithine-ammonia cycle (module M00978, complete in this genome)
1. Ammonia <=> L-Glutamine. ATP + L-Glutamate + Ammonia <=> ADP + Orthophosphate + L-Glutamine (R00253, EC 6.3.1.2). Catalysed by glutamine synthetase: glnA (MLP_18440), glnA (MLP_42440), MLP_42620.
2. L-Glutamine <=> Carbamoyl phosphate. 2 ATP + L-Glutamine + HCO3- + H2O <=> 2 ADP + Orthophosphate + L-Glutamate + Carbamoyl phosphate (R00575, EC 6.3.5.5). Catalysed by carbamoyl-phosphate synthase large subunit: carB (MLP_26380); carbamoyl-phosphate synthase small subunit: carA (MLP_26390).
3. Carbamoyl phosphate <=> L-Citrulline. Carbamoyl phosphate + L-Ornithine <=> Orthophosphate + L-Citrulline (R01398, EC 2.1.3.3). Catalysed by ornithine carbamoyltransferase: argF (MLP_17250).
4. L-Citrulline <=> N-(L-Arginino)succinate. ATP + L-Citrulline + L-Aspartate <=> AMP + Diphosphate + N-(L-Arginino)succinate (R01954, EC 6.3.4.5). Catalysed by argininosuccinate synthase: argG (MLP_47280).
5. N-(L-Arginino)succinate <=> L-Arginine. N-(L-Arginino)succinate <=> Fumarate + L-Arginine (R01086, EC 4.3.2.1). Catalysed by argininosuccinate lyase: argH (MLP_17270).
6. L-Arginine <=> CO2 + Ammonia. L-Arginine + 2 H2O <=> L-Ornithine + CO2 + 2 Ammonia (R13308, EC 3.5.3.27). Catalysed by arginine dihydrolase: MLP_42200.

## Coenzyme A biosynthesis, pantothenate => CoA (module M00120, complete in this genome)
1. Pantothenate <=> D-4'-Phosphopantothenate. ATP + Pantothenate <=> ADP + D-4'-Phosphopantothenate (R03018, EC 2.7.1.33). Catalysed by type I pantothenate kinase: coaA (MLP_11990).
2. D-4'-Phosphopantothenate <=> (R)-4'-Phosphopantothenoyl-L-cysteine. CTP + D-4'-Phosphopantothenate + L-Cysteine <=> CMP + Diphosphate + (R)-4'-Phosphopantothenoyl-L-cysteine (R04231, EC 6.3.2.5). Catalysed by phosphopantothenoylcysteine decarboxylase / phosphopantothenate---cysteine ligase: coaBC (MLP_26320).
3. (R)-4'-Phosphopantothenoyl-L-cysteine <=> Pantetheine 4'-phosphate. (R)-4'-Phosphopantothenoyl-L-cysteine <=> Pantetheine 4'-phosphate + CO2 (R03269, EC 4.1.1.36). Catalysed by phosphopantothenoylcysteine decarboxylase / phosphopantothenate---cysteine ligase: coaBC.
4. Pantetheine 4'-phosphate <=> Dephospho-CoA. ATP + Pantetheine 4'-phosphate <=> Diphosphate + Dephospho-CoA (R03035, EC 2.7.7.3). Catalysed by pantetheine-phosphate adenylyltransferase: coaD (MLP_16090).
5. Dephospho-CoA <=> CoA. ATP + Dephospho-CoA <=> ADP + CoA (R00130, EC 2.7.1.24). Catalysed by dephospho-CoA kinase: coaE (MLP_40940).

## Methionine degradation (module M00035, complete in this genome)
1. L-Methionine <=> S-Adenosyl-L-methionine. Orthophosphate + Diphosphate + S-Adenosyl-L-methionine <=> ATP + L-Methionine + H2O (R00177, EC 2.5.1.6). Catalysed by S-adenosylmethionine synthetase: metK (MLP_26310).
2. S-Adenosyl-L-methionine <=> S-Adenosyl-L-homocysteine. S-Adenosyl-L-methionine + DNA cytosine <=> S-Adenosyl-L-homocysteine + 5-Methylcytosine in DNA (R04858, EC 2.1.1.37). Catalysed by DNA (cytosine-5)-methyltransferase 1: MLP_11490, MLP_37780.
3. S-Adenosyl-L-homocysteine <=> L-Homocysteine. S-Adenosyl-L-homocysteine + H2O <=> Adenosine + L-Homocysteine (R00192, EC 3.13.2.1). Catalysed by adenosylhomocysteinase: ahcY (MLP_39160).
4. L-Serine + L-Homocysteine <=> L-Cystathionine. L-Serine + L-Homocysteine <=> L-Cystathionine + H2O (R01290, EC 4.2.1.22). Catalysed by cystathionine beta-synthase: cbs (MLP_44570).

## Assimilatory sulfate reduction, sulfate => H2S (module M00176, complete in this genome)
1. Sulfate <=> Adenylyl sulfate. ATP + Sulfate <=> Diphosphate + Adenylyl sulfate (R00529, EC 2.7.7.4). Catalysed by sulfate adenylyltransferase subunit 1: cysN (MLP_23340), cysN (MLP_49100); sulfate adenylyltransferase subunit 2: cysD (MLP_23350), cysD (MLP_49110).
2. Adenylyl sulfate <=> 3'-Phosphoadenylyl sulfate. ATP + Adenylyl sulfate <=> ADP + 3'-Phosphoadenylyl sulfate (R00509, EC 2.7.1.25). Catalysed by adenylylsulfate kinase: cysC (MLP_23360).
3. 3'-Phosphoadenylyl sulfate <=> Sulfite. Thioredoxin + 3'-Phosphoadenylyl sulfate <=> Thioredoxin disulfide + Sulfite + Adenosine 3',5'-bisphosphate (R02021, EC 1.8.4.8). Catalysed by phosphoadenosine phosphosulfate reductase: cysH (MLP_23370).
4. Sulfite <=> Hydrogen sulfide. Hydrogen sulfide + 6 Oxidized ferredoxin + 3 H2O <=> Sulfite + 6 Reduced ferredoxin + 6 H+ (R00859, EC 1.8.7.1). Catalysed by sulfite reductase (ferredoxin): MLP_23380.

## UDP-Glc biosynthesis, Glc => UDP-Glc (module M00549, complete in this genome)
1. alpha-D-Glucose <=> alpha-D-Glucose 6-phosphate. ATP + alpha-D-Glucose <=> ADP + alpha-D-Glucose 6-phosphate (R01786, EC 2.7.1.2). Catalysed by glucokinase: glk (MLP_41670), MLP_46100. Alternatively: Polyphosphate + alpha-D-Glucose <=> Polyphosphate + alpha-D-Glucose 6-phosphate (R02189, EC 2.7.1.63). Catalysed by polyphosphate glucokinase: ppgK (MLP_05430), ppgK (MLP_26610).
2. alpha-D-Glucose 6-phosphate <=> D-Glucose 1-phosphate. D-Glucose 1-phosphate <=> alpha-D-Glucose 6-phosphate (R00959, EC 5.4.2.2). Catalysed by phosphoglucomutase: pgm (MLP_29820).
3. D-Glucose 1-phosphate <=> UDP-glucose. UTP + D-Glucose 1-phosphate <=> Diphosphate + UDP-glucose (R00289, EC 2.7.7.9). Catalysed by UTP--glucose-1-phosphate uridylyltransferase: ugp (MLP_46010).

## Glycine cleavage system (module M00621, complete in this genome)
1. Glycine + Lipoylprotein <=> [Protein]-S8-aminomethyldihydrolipoyllysine + CO2 (R03425, EC 1.4.4.2). Catalysed by glycine cleavage system P protein (glycine dehydrogenase): gcvP (MLP_23880).
2. [Protein]-S8-aminomethyldihydrolipoyllysine + Tetrahydrofolate <=> Dihydrolipoylprotein + 5,10-Methylenetetrahydrofolate + Ammonia (R04125, EC 2.1.2.10). Catalysed by glycine cleavage system T protein (aminomethyltransferase): gcvT (MLP_42150).
3. Dihydrolipoylprotein <=> Lipoylprotein. Dihydrolipoylprotein + NAD+ <=> Lipoylprotein + NADH + H+ (R03815, EC 1.8.1.4). Catalysed by dihydrolipoyl dehydrogenase: lpd.
4. From the substrate of step 2: Glycine + Tetrahydrofolate <=> Ammonia + 5,10-Methylenetetrahydrofolate. Glycine + Tetrahydrofolate + NAD+ <=> 5,10-Methylenetetrahydrofolate + Ammonia + CO2 + NADH + H+ (R01221, EC 1.4.1.27). Catalysed by glycine cleavage system P protein (glycine dehydrogenase): gcvP; dihydrolipoyl dehydrogenase: lpd; glycine cleavage system T protein (aminomethyltransferase): gcvT; glycine cleavage system H protein: gcvH (MLP_23820).

## Leucine biosynthesis, 2-oxoisovalerate => 2-oxoisocaproate (module M00432, complete in this genome)
1. 3-Methyl-2-oxobutanoic acid + Acetyl-CoA <=> alpha-Isopropylmalate. alpha-Isopropylmalate + CoA <=> Acetyl-CoA + 3-Methyl-2-oxobutanoic acid + H2O (R01213, EC 2.3.3.13). Catalysed by 2-isopropylmalate synthase: MLP_18370, leuA (MLP_33980).
2. alpha-Isopropylmalate => (2R,3S)-3-Isopropylmalate. alpha-Isopropylmalate <=> 2-Isopropylmaleate + H2O (R03968, EC 4.2.1.33). Catalysed by 3-isopropylmalate/(R)-2-methylmalate dehydratase large subunit: leuC (MLP_20840); 3-isopropylmalate/(R)-2-methylmalate dehydratase small subunit: leuD (MLP_20850). Then: (2R,3S)-3-Isopropylmalate <=> 2-Isopropylmaleate + H2O (R04001, EC 4.2.1.33). Catalysed by 3-isopropylmalate/(R)-2-methylmalate dehydratase large subunit: leuC; 3-isopropylmalate/(R)-2-methylmalate dehydratase small subunit: leuD.
3. (2R,3S)-3-Isopropylmalate <=> 4-Methyl-2-oxopentanoate. (2R,3S)-3-Isopropylmalate + NAD+ <=> (2S)-2-Isopropyl-3-oxosuccinate + NADH + H+ (R04426, EC 1.1.1.85). Catalysed by 3-isopropylmalate dehydrogenase: leuB (MLP_18070). Then: 4-Methyl-2-oxopentanoate + CO2 <=> (2S)-2-Isopropyl-3-oxosuccinate (R01652). Non-enzymatic.

## dTDP-L-Rha biosynthesis, Glc-1P => dTDP-L-Rha (module M00793, complete in this genome)
1. D-Glucose 1-phosphate <=> dTDP-glucose. dTTP + D-Glucose 1-phosphate <=> Diphosphate + dTDP-glucose (R02328, EC 2.7.7.24). Catalysed by glucose-1-phosphate thymidylyltransferase: rmlA (MLP_22460).
2. dTDP-glucose <=> dTDP-4-oxo-6-deoxy-D-glucose. dTDP-glucose <=> dTDP-4-oxo-6-deoxy-D-glucose + H2O (R06513, EC 4.2.1.46). Catalysed by dTDP-glucose 4,6-dehydratase: rmlB (MLP_22480).
3. dTDP-4-oxo-6-deoxy-D-glucose <=> dTDP-4-dehydro-beta-L-rhamnose (R06514, EC 5.1.3.13). Catalysed by dTDP-4-dehydrorhamnose 3,5-epimerase/reductase: rmlC_rmlD (MLP_22490).
4. dTDP-4-dehydro-beta-L-rhamnose <=> dTDP-L-rhamnose. dTDP-L-rhamnose + NADP+ <=> dTDP-4-dehydro-beta-L-rhamnose + NADPH + H+ (R02777, EC 1.1.1.133). Catalysed by dTDP-4-dehydrorhamnose 3,5-epimerase/reductase: rmlC_rmlD.

## Lipoic acid biosynthesis, plants and bacteria, octanoyl-ACP => dihydrolipoyl-E2/H (module M00881, complete in this genome)
1. Octanoyl-[acp] <=> [Lipoyl-carrier protein E2]-N6-octanoyl-L-lysine. Octanoyl-[acp] + Lipoyl-carrier protein E2 <=> [Lipoyl-carrier protein E2]-N6-octanoyl-L-lysine + Acyl-carrier protein (R12427, EC 2.3.1.181). Catalysed by lipoyl(octanoyl) transferase: lipB (MLP_42250).
2. [Lipoyl-carrier protein E2]-N6-octanoyl-L-lysine <=> Enzyme N6-(dihydrolipoyl)lysine. [Lipoyl-carrier protein E2]-N6-octanoyl-L-lysine + [Fe-S] cluster scaffold protein carrying a [4Fe-4S]2+ cluster + 2 S-Adenosyl-L-methionine + 2 Reduced [2Fe-2S] ferredoxin + 8 H+ <=> Enzyme N6-(dihydrolipoyl)lysine + [Fe-S] cluster scaffold protein + 2 Hydrogen sulfide + 4 Fe2+ + 2 L-Methionine + 2 5'-Deoxyadenosine + 2 Oxidized [2Fe-2S] ferredoxin (R12423, EC 2.8.1.8). Catalysed by lipoyl synthase: lipA (MLP_42280).
3. From the substrate of step 1: Octanoyl-[acp] <=> [Glycine cleavage system H]-N6-octanoyl-L-lysine. Octanoyl-[acp] + Glycine cleavage system H <=> [Glycine cleavage system H]-N6-octanoyl-L-lysine + Acyl-carrier protein (R12428, EC 2.3.1.181). Catalysed by lipoyl(octanoyl) transferase: lipB.
4. [Glycine cleavage system H]-N6-octanoyl-L-lysine <=> Dihydrolipoylprotein. [Glycine cleavage system H]-N6-octanoyl-L-lysine + [Fe-S] cluster scaffold protein carrying a [4Fe-4S]2+ cluster + 2 S-Adenosyl-L-methionine + 2 Reduced [2Fe-2S] ferredoxin + 8 H+ <=> Dihydrolipoylprotein + [Fe-S] cluster scaffold protein + 2 Hydrogen sulfide + 4 Fe2+ + 2 L-Methionine + 2 5'-Deoxyadenosine + 2 Oxidized [2Fe-2S] ferredoxin (R12424, EC 2.8.1.8). Catalysed by lipoyl synthase: lipA.

## Proline metabolism (module M00972, complete in this genome)
1. L-Ornithine <=> L-Glutamate 5-semialdehyde. L-Ornithine + 2-Oxoglutarate <=> L-Glutamate 5-semialdehyde + L-Glutamate (R00667, EC 2.6.1.13). Catalysed by ornithine--oxo-acid transaminase: rocD (MLP_42190).
2. L-Glutamate 5-semialdehyde <=> (S)-1-Pyrroline-5-carboxylate. L-Glutamate 5-semialdehyde <=> (S)-1-Pyrroline-5-carboxylate + H2O (R03314). Non-enzymatic.
3. (S)-1-Pyrroline-5-carboxylate <=> L-Proline. L-Proline + NAD+ <=> (S)-1-Pyrroline-5-carboxylate + NADH + H+ (R01248, EC 1.5.1.2). Catalysed by pyrroline-5-carboxylate reductase: MLP_47510, proC (MLP_48140). Alternatively: L-Proline + NADP+ <=> (S)-1-Pyrroline-5-carboxylate + NADPH + H+ (R01251, EC 1.5.1.2). Catalysed by pyrroline-5-carboxylate reductase: MLP_47510, proC.
4. L-Proline <=> (S)-1-Pyrroline-5-carboxylate. L-Proline + Quinone <=> (S)-1-Pyrroline-5-carboxylate + Hydroquinone (R01253, EC 1.5.5.2). Catalysed by proline dehydrogenase: MLP_48200, MLP_50720.

## Serine biosynthesis, glycerate-3P => serine (module M00020, complete in this genome)
1. 3-Phospho-D-glycerate <=> 3-Phosphonooxypyruvate. 3-Phospho-D-glycerate + NAD+ <=> 3-Phosphonooxypyruvate + NADH + H+ (R01513, EC 1.1.1.95). Catalysed by D-3-phosphoglycerate dehydrogenase / 2-oxoglutarate reductase: serA (MLP_31030).
2. 3-Phosphonooxypyruvate <=> O-Phospho-L-serine. O-Phospho-L-serine + 2-Oxoglutarate <=> 3-Phosphonooxypyruvate + L-Glutamate (R04173, EC 2.6.1.52). Catalysed by phosphoserine aminotransferase: serC (MLP_46140).
3. O-Phospho-L-serine <=> L-Serine. O-Phospho-L-serine + H2O <=> L-Serine + Orthophosphate (R00582, EC 3.1.3.3). Catalysed by phosphoserine phosphatase: serB (MLP_31880).

## Proline biosynthesis, glutamate => proline (module M00015, complete in this genome)
1. L-Glutamate <=> L-Glutamyl 5-phosphate. ATP + L-Glutamate <=> ADP + L-Glutamyl 5-phosphate (R00239, EC 2.7.2.11). Catalysed by glutamate 5-kinase: proB (MLP_36130).
2. L-Glutamyl 5-phosphate <=> L-Glutamate 5-semialdehyde. L-Glutamate 5-semialdehyde + Orthophosphate + NADP+ <=> L-Glutamyl 5-phosphate + NADPH + H+ (R03313, EC 1.2.1.41). Catalysed by glutamate-5-semialdehyde dehydrogenase: proA (MLP_36020).
3. L-Glutamate 5-semialdehyde <=> (S)-1-Pyrroline-5-carboxylate. L-Glutamate 5-semialdehyde <=> (S)-1-Pyrroline-5-carboxylate + H2O (R03314). Non-enzymatic.
4. (S)-1-Pyrroline-5-carboxylate <=> L-Proline. Reaction R01251 (MLP_47510, proC), as in step 3 of module M00972.

## Betaine biosynthesis, choline => betaine (module M00555, complete in this genome)
1. Choline <=> Betaine aldehyde. Choline + Acceptor <=> Betaine aldehyde + Reduced acceptor (R01025, EC 1.1.99.1). Catalysed by choline dehydrogenase: MLP_19970, MLP_20680, MLP_40800.
2. Betaine aldehyde <=> Betaine. Betaine aldehyde + NAD+ + H2O <=> Betaine + NADH + 2 H+ (R02565, EC 1.2.1.8). Catalysed by betaine-aldehyde dehydrogenase: MLP_20690. Alternatively: Betaine aldehyde + NADP+ + H2O <=> Betaine + NADPH + 2 H+ (R02566, EC 1.2.1.8). Catalysed by betaine-aldehyde dehydrogenase: MLP_20690.

## Assimilatory nitrate reduction, nitrate => ammonia (module M00531, complete in this genome)
1. Nitrate <=> Nitrite. Nitrite + Acceptor + H2O <=> Nitrate + Reduced acceptor (R00798, EC 1.7.99.-). Catalysed by nitrate reductase / nitrite oxidoreductase, alpha subunit: narG (MLP_46640); nitrate reductase / nitrite oxidoreductase, beta subunit: narH (MLP_46650); assimilatory nitrate reductase catalytic subunit: MLP_35280; nitrate reductase gamma subunit: narI (MLP_46670).
2. Nitrite <=> Ammonia. Ammonia + 3 NAD+ + 2 H2O <=> Nitrite + 3 NADH + 3 H+ (R00787, EC 1.7.1.4). Catalysed by nitrite reductase [NAD(P)H] small subunit: MLP_35260; nitrite reductase [NAD(P)H] large subunit: MLP_35270. Alternatively: Ammonia + 3 NADP+ + 2 H2O <=> Nitrite + 3 NADPH + 3 H+ (R00789, EC 1.7.1.4). Catalysed by nitrite reductase [NAD(P)H] small subunit: MLP_35260; nitrite reductase [NAD(P)H] large subunit: MLP_35270.

## Pyruvate oxidation, pyruvate => acetyl-CoA (module M00307, complete in this genome)
1. Pyruvate + Thiamin diphosphate => 2-(alpha-Hydroxyethyl)thiamine diphosphate. Pyruvate + Thiamin diphosphate <=> 2-(alpha-Hydroxyethyl)thiamine diphosphate + CO2 (R00014, EC 1.2.4.1, 2.2.1.6). Catalysed by pyruvate dehydrogenase E1 component: aceE (MLP_32660); acetolactate synthase I/II/III large subunit: ilvB, MLP_29190; acetolactate synthase I/III small subunit: ilvN.
2. 2-(alpha-Hydroxyethyl)thiamine diphosphate + Enzyme N6-(lipoyl)lysine <=> [Dihydrolipoyllysine-residue acetyltransferase] S-acetyldihydrolipoyllysine + Thiamin diphosphate (R03270, EC 1.2.4.1). Catalysed by pyruvate dehydrogenase E1 component: aceE.
3. [Dihydrolipoyllysine-residue acetyltransferase] S-acetyldihydrolipoyllysine => Acetyl-CoA + Enzyme N6-(dihydrolipoyl)lysine. Acetyl-CoA + Enzyme N6-(dihydrolipoyl)lysine <=> CoA + [Dihydrolipoyllysine-residue acetyltransferase] S-acetyldihydrolipoyllysine (R02569, EC 2.3.1.12). Catalysed by pyruvate dehydrogenase E2 component (dihydrolipoyllysine-residue acetyltransferase): MLP_42230.
  Alternative to steps 1-3: Pyruvate <=> Acetyl-CoA. Pyruvate + CoA + NAD+ <=> Acetyl-CoA + CO2 + NADH + H+ (R00209, EC 1.2.1.104). Catalysed by pyruvate dehydrogenase E1 component: aceE; dihydrolipoyl dehydrogenase: lpd; pyruvate dehydrogenase E2 component (dihydrolipoyllysine-residue acetyltransferase): MLP_42230. Alternatively: 2 Reduced ferredoxin + Acetyl-CoA + CO2 + 2 H+ <=> 2 Oxidized ferredoxin + Pyruvate + CoA (R01196, EC 1.2.7.11). Catalysed by 2-oxoglutarate/2-oxoacid ferredoxin oxidoreductase subunit alpha: korA; 2-oxoglutarate/2-oxoacid ferredoxin oxidoreductase subunit beta: korB.
4. Enzyme N6-(dihydrolipoyl)lysine <=> Enzyme N6-(lipoyl)lysine. Reaction R07618 (lpd), as in step 6 of module M00009.

## GDP-Man biosynthesis, Fru-6P => GDP-Man (module M01000, complete in this genome)
1. D-Fructose 6-phosphate <=> D-Mannose 6-phosphate. D-Mannose 6-phosphate <=> D-Fructose 6-phosphate (R00772, EC 5.3.1.8). Catalysed by mannose-6-phosphate isomerase: pmi (MLP_42710).
2. D-Mannose 6-phosphate <=> D-Mannose 1-phosphate (R01818, EC 5.4.2.8). Catalysed by phosphomannomutase: pmm (MLP_39230).
3. D-Mannose 1-phosphate <=> GDP-mannose. GTP + D-Mannose 1-phosphate <=> Diphosphate + GDP-mannose (R00885, EC 2.7.7.13). Catalysed by mannose-1-phosphate guanylyltransferase: MLP_39320.

## Cysteine biosynthesis, serine => cysteine (module M00021, complete in this genome)
1. L-Serine <=> O-Acetyl-L-serine. L-Serine + Acetyl-CoA <=> O-Acetyl-L-serine + CoA (R00586, EC 2.3.1.30). Catalysed by serine O-acetyltransferase: cysE (MLP_48610).
2. O-Acetyl-L-serine + Hydrogen sulfide <=> L-Cysteine. O-Acetyl-L-serine + Hydrogen sulfide <=> L-Cysteine + Acetate (R00897, EC 2.5.1.47). Catalysed by cysteine synthase: MLP_22980.

## Phosphate acetyltransferase-acetate kinase pathway, acetyl-CoA => acetate (module M00579, complete in this genome)
1. Acetyl-CoA <=> Acetyl phosphate. Acetyl-CoA + Orthophosphate <=> CoA + Acetyl phosphate (R00230, EC 2.3.1.8). Catalysed by phosphate acetyltransferase: pta (MLP_01330).
2. Acetyl phosphate <=> Acetate. ATP + Acetate <=> ADP + Acetyl phosphate (R00315, EC 2.7.2.1). Catalysed by acetate kinase: ackA (MLP_01320).

## Glycogen degradation, glycogen => glucose-6P (module M00855, complete in this genome)
1. Starch <=> D-Glucose 1-phosphate. Starch + Orthophosphate <=> Amylose + D-Glucose 1-phosphate (R02111, EC 2.4.1.1). Catalysed by glycogen phosphorylase: glgP (MLP_46800); 4-alpha-glucanotransferase: malQ (MLP_15250); glycogen debranching enzyme: glgX (MLP_29690).
2. D-Glucose 1-phosphate <=> D-Glucose 6-phosphate (R08639, EC 5.4.2.2). Catalysed by phosphoglucomutase: pgm.

## UDP-Galf biosynthesis, UDP-Glc => UDP-Galf (module M01004, complete in this genome)
1. UDP-glucose <=> UDP-alpha-D-galactose (R00291, EC 5.1.3.2). Catalysed by UDP-glucose 4-epimerase: MLP_06090, galE (MLP_29640), MLP_48070.
2. UDP-alpha-D-galactose <=> UDP-alpha-D-galactofuranose (R00505, EC 5.4.99.9). Catalysed by UDP-galactopyranose mutase: glf (MLP_23480).

## Reductive pentose phosphate cycle (Calvin cycle) (module M00165, partly present)
1. CO2 + D-Ribulose 1,5-bisphosphate <=> 3-Phospho-D-glycerate. D-Ribulose 1,5-bisphosphate + CO2 + H2O <=> 2 3-Phospho-D-glycerate (R00024, EC 4.1.1.39). Catalysed by ribulose-bisphosphate carboxylase small chain: MLP_19640.
2. 3-Phospho-D-glycerate <=> 3-Phospho-D-glyceroyl phosphate. Reaction R01512 (pgk), as in step 3 of module M00002.
3. 3-Phospho-D-glyceroyl phosphate <=> D-Glyceraldehyde 3-phosphate. Reaction R01061 (gap), as in step 2 of module M00002.
4. D-Glyceraldehyde 3-phosphate <=> Glycerone phosphate. Reaction R01015 (tpiA), as in step 1 of module M00002.
5. D-Glyceraldehyde 3-phosphate + Glycerone phosphate <=> D-Fructose 1,6-bisphosphate. D-Fructose 1,6-bisphosphate <=> Glycerone phosphate + D-Glyceraldehyde 3-phosphate (R01068, EC 4.1.2.13). Catalysed by fructose-bisphosphate aldolase, class I: fbaB (MLP_19620); fructose-bisphosphate aldolase, class II: fbaA (MLP_06530), MLP_46080.
6. D-Fructose 1,6-bisphosphate <=> D-Fructose 6-phosphate. D-Fructose 1,6-bisphosphate + H2O <=> D-Fructose 6-phosphate + Orthophosphate (R00762, EC 3.1.3.11). Catalysed by fructose-1,6-bisphosphatase I / sedoheptulose-1,7-bisphosphatase: fbp (MLP_19560); fructose-1,6-bisphosphatase II: fbp (MLP_22200), fbp (MLP_40980).
7. D-Fructose 6-phosphate + D-Glyceraldehyde 3-phosphate <=> D-Erythrose 4-phosphate + D-Xylulose 5-phosphate. Reaction R01067 (tkt, MLP_23530, MLP_23540, MLP_32100, MLP_32110), as in step 8 of module M00004.
8. D-Erythrose 4-phosphate + Glycerone phosphate <=> Sedoheptulose 1,7-bisphosphate. Sedoheptulose 1,7-bisphosphate <=> Glycerone phosphate + D-Erythrose 4-phosphate (R01829, EC 4.1.2.13). Catalysed by fructose-bisphosphate aldolase, class I: fbaB; fructose-bisphosphate aldolase, class II: fbaA, MLP_46080.
9. From the product of step 7: D-Erythrose 4-phosphate + D-Fructose 6-phosphate <=> Sedoheptulose 7-phosphate + D-Glyceraldehyde 3-phosphate. Reaction R08575 (tal), as in step 7 of module M00004.
10. From the product of step 8: Sedoheptulose 1,7-bisphosphate <=> Sedoheptulose 7-phosphate. Sedoheptulose 1,7-bisphosphate + H2O <=> Sedoheptulose 7-phosphate + Orthophosphate (R01845, EC 3.1.3.11, 3.1.3.37). Catalysed by fructose-1,6-bisphosphatase I / sedoheptulose-1,7-bisphosphatase: fbp.
11. Sedoheptulose 7-phosphate + D-Glyceraldehyde 3-phosphate <=> D-Ribose 5-phosphate + D-Xylulose 5-phosphate. Reaction R01641 (tkt, MLP_23530, MLP_23540, MLP_32100, MLP_32110), as in step 6 of module M00004.
12. D-Ribose 5-phosphate <=> D-Ribulose 5-phosphate. Reaction R01056 (rpiB), as in step 5 of module M00004.
13. From the product of step 11: D-Xylulose 5-phosphate <=> D-Ribulose 5-phosphate. Reaction R01529 (rpe), as in step 4 of module M00004.
14. D-Ribulose 5-phosphate <=> D-Ribulose 1,5-bisphosphate. ATP + D-Ribulose 5-phosphate <=> ADP + D-Ribulose 1,5-bisphosphate (R01523, EC 2.7.1.19). Catalysed by phosphoribulokinase: prk (MLP_19570).

## Reductive citrate cycle (Arnon-Buchanan cycle) (module M00173, partly present)
1. Acetyl-CoA <=> Pyruvate. Reaction R01196 (korA, korB), as in the alternative to steps 1-3 of module M00307.
2. Pyruvate <=> Phosphoenolpyruvate. ATP + Pyruvate + H2O <=> AMP + Phosphoenolpyruvate + Orthophosphate (R00199, EC 2.7.9.2). Catalysed by pyruvate, water dikinase: ppsA (MLP_42650). Alternatively: ATP + Pyruvate + Orthophosphate <=> AMP + Phosphoenolpyruvate + Diphosphate (R00206, EC 2.7.9.1). Catalysed by pyruvate, orthophosphate dikinase: ppdK (MLP_10390).
3. Phosphoenolpyruvate <=> Oxaloacetate. Reaction R00345. No gene is listed for this step.
  Alternative to steps 2-3: Pyruvate <=> Oxaloacetate. ATP + Pyruvate + HCO3- <=> ADP + Orthophosphate + Oxaloacetate (R00344, EC 6.4.1.1). Catalysed by pyruvate carboxylase: pyc (MLP_46180).
4. Oxaloacetate <=> (S)-Malate. Reaction R00342 (mdh), as in step 10 of module M00009.
5. (S)-Malate <=> Fumarate. Reaction R01082 (fumC), as in step 9 of module M00009.
6. Fumarate <=> Succinate. Reaction R02164 (sdhA, sdhB, sdhC), as in step 8 of module M00009.
7. Succinate <=> Succinyl-CoA. Reaction R00405 (sucD, sucC), as in step 7 of module M00009.
8. Succinyl-CoA <=> 2-Oxoglutarate. Reaction R01197 (korA, korB), as in the alternative to steps 4-5 of module M00009.
9. 2-Oxoglutarate <=> Isocitrate. Reaction R00267 (icd), as in step 3 of module M00009.
10. Isocitrate <=> cis-Aconitate. Reaction R01900 (acnA), as in step 2 of module M00009.
11. cis-Aconitate <=> Citrate. Reaction R01325 (acnA), as in step 2 of module M00009.
12. Citrate <=> (3S)-Citryl-CoA. Reaction R01322. No gene is listed for this step.
13. (3S)-Citryl-CoA <=> Oxaloacetate + Acetyl-CoA. Reaction R00354. No gene is listed for this step.

## Tetrahydrofolate biosynthesis, GTP => THF (module M00126, partly present)
1. GTP <=> Formamidopyrimidine nucleoside triphosphate. GTP + H2O <=> Formamidopyrimidine nucleoside triphosphate (R00428, EC 3.5.4.16). Catalysed by GTP cyclohydrolase IA: folE (MLP_27950), folE (MLP_48460).
2. Formamidopyrimidine nucleoside triphosphate <=> 2,5-Diaminopyrimidine nucleoside triphosphate. Formamidopyrimidine nucleoside triphosphate + H2O <=> 2,5-Diaminopyrimidine nucleoside triphosphate + Formate (R05046, EC 3.5.4.16). Catalysed by GTP cyclohydrolase IA: folE.
3. 2,5-Diaminopyrimidine nucleoside triphosphate <=> 2,5-Diamino-6-(5'-triphosphoryl-3',4'-trihydroxy-2'-oxopentyl)-amino-4-oxopyrimidine (R05048, EC 3.5.4.16). Catalysed by GTP cyclohydrolase IA: folE.
4. 2,5-Diamino-6-(5'-triphosphoryl-3',4'-trihydroxy-2'-oxopentyl)-amino-4-oxopyrimidine <=> 7,8-Dihydroneopterin 3'-triphosphate. 7,8-Dihydroneopterin 3'-triphosphate + H2O <=> 2,5-Diamino-6-(5'-triphosphoryl-3',4'-trihydroxy-2'-oxopentyl)-amino-4-oxopyrimidine (R04639, EC 3.5.4.16). Catalysed by GTP cyclohydrolase IA: folE.
5. 7,8-Dihydroneopterin 3'-triphosphate <=> Dihydroneopterin phosphate. Reaction R04638. No gene is listed for this step.
6. Dihydroneopterin phosphate <=> 7,8-Dihydroneopterin. Reaction R04621. No gene is listed for this step.
7. 7,8-Dihydroneopterin <=> 6-(Hydroxymethyl)-7,8-dihydropterin. 7,8-Dihydroneopterin <=> Glycolaldehyde + 6-(Hydroxymethyl)-7,8-dihydropterin (R03504, EC 4.1.2.25). Catalysed by 7,8-dihydroneopterin aldolase/epimerase/oxygenase: folB (MLP_48440).
8. 6-(Hydroxymethyl)-7,8-dihydropterin <=> 6-Hydroxymethyl-7,8-dihydropterin diphosphate. ATP + 6-(Hydroxymethyl)-7,8-dihydropterin <=> AMP + 6-Hydroxymethyl-7,8-dihydropterin diphosphate (R03503, EC 2.7.6.3). Catalysed by 2-amino-4-hydroxy-6-hydroxymethyldihydropteridine diphosphokinase: folK (MLP_48430).
9. From the product of step 7: 6-(Hydroxymethyl)-7,8-dihydropterin <=> Dihydropteroate. 6-(Hydroxymethyl)-7,8-dihydropterin + 4-Aminobenzoate <=> Dihydropteroate + H2O (R03066, EC 2.5.1.15). Catalysed by dihydropteroate synthase: folP2 (MLP_32710), folP (MLP_48450).
10. From the product of step 8: 6-Hydroxymethyl-7,8-dihydropterin diphosphate <=> Dihydropteroate. 6-Hydroxymethyl-7,8-dihydropterin diphosphate + 4-Aminobenzoate <=> Diphosphate + Dihydropteroate (R03067, EC 2.5.1.15). Catalysed by dihydropteroate synthase: folP2, folP.
11. Dihydropteroate <=> Dihydrofolate. ATP + Dihydropteroate + L-Glutamate <=> ADP + Orthophosphate + Dihydrofolate (R02237, EC 6.3.2.12, 6.3.2.17). Catalysed by dihydrofolate synthase / folylpolyglutamate synthase: folC (MLP_36450).
